A KEGG organism pathway
Organism: Streptomyces sp. MOE7 (Prokaryotes > Bacteria > Actinomycetota > Streptomyces)
Projected from a reference pathway through KEGG orthologs, so not all of it need apply to this organism.

[Reaction sequence 1]
1. GTP => 2,5-Diamino-6-(5-phospho-D-ribosylamino)pyrimidin-4(3H)-one. GTP + 4 H2O <=> Formate + 2,5-Diamino-6-(5-phospho-D-ribosylamino)pyrimidin-4(3H)-one + 2 Orthophosphate (R00425, EC 3.5.4.25). Catalysed by GTP cyclohydrolase II: STRMOE7_05565; 3,4-dihydroxy 2-butanone 4-phosphate synthase / GTP cyclohydrolase II: STRMOE7_05565, STRMOE7_07770.
2. 2,5-Diamino-6-(5-phospho-D-ribosylamino)pyrimidin-4(3H)-one => 5-Amino-6-(5'-phosphoribosylamino)uracil. 2,5-Diamino-6-(5-phospho-D-ribosylamino)pyrimidin-4(3H)-one + H2O <=> 5-Amino-6-(5'-phosphoribosylamino)uracil + Ammonia (R03459, EC 3.5.4.26). Catalysed by diaminohydroxyphosphoribosylaminopyrimidine deaminase / 5-amino-6-(5-phosphoribosylamino)uracil reductase: STRMOE7_05575, STRMOE7_07785.
3. 5-Amino-6-(5'-phosphoribosylamino)uracil => 5-Amino-6-(5'-phospho-D-ribitylamino)uracil. 5-Amino-6-(5'-phospho-D-ribitylamino)uracil + NADP+ <=> 5-Amino-6-(5'-phosphoribosylamino)uracil + NADPH + H+ (R03458, EC 1.1.1.193). Catalysed by diaminohydroxyphosphoribosylaminopyrimidine deaminase / 5-amino-6-(5-phosphoribosylamino)uracil reductase: STRMOE7_05575, STRMOE7_07785.
4. 5-Amino-6-(5'-phospho-D-ribitylamino)uracil => 5-Amino-6-(1-D-ribitylamino)uracil. 5-Amino-6-(5'-phospho-D-ribitylamino)uracil + H2O <=> 5-Amino-6-(1-D-ribitylamino)uracil + Orthophosphate (R07280, EC 3.1.3.104). Catalysed by FMN hydrolase / 5-amino-6-(5-phospho-D-ribitylamino)uracil phosphatase: STRMOE7_17060.
5. New starting compound: D-Ribulose 5-phosphate => L-3,4-Dihydroxybutan-2-one 4-phosphate. D-Ribulose 5-phosphate <=> L-3,4-Dihydroxybutan-2-one 4-phosphate + Formate (R07281, EC 4.1.99.12). Catalysed by 3,4-dihydroxy 2-butanone 4-phosphate synthase / GTP cyclohydrolase II: STRMOE7_05565, STRMOE7_07770.
6. 5-Amino-6-(1-D-ribitylamino)uracil + L-3,4-Dihydroxybutan-2-one 4-phosphate => 6,7-Dimethyl-8-(D-ribityl)lumazine. 5-Amino-6-(1-D-ribitylamino)uracil + L-3,4-Dihydroxybutan-2-one 4-phosphate <=> 6,7-Dimethyl-8-(D-ribityl)lumazine + 2 H2O + Orthophosphate (R04457, EC 2.5.1.78). Catalysed by 6,7-dimethyl-8-ribityllumazine synthase: STRMOE7_07765.
7. 6,7-Dimethyl-8-(D-ribityl)lumazine => Riboflavin. 2 6,7-Dimethyl-8-(D-ribityl)lumazine <=> Riboflavin + 5-Amino-6-(1-D-ribitylamino)uracil (R00066, EC 2.5.1.9). Catalysed by riboflavin synthase: STRMOE7_07780.
8. Riboflavin => FMN. ATP + Riboflavin <=> ADP + FMN (R00549, EC 2.7.1.26). Catalysed by riboflavin kinase / FMN adenylyltransferase: STRMOE7_27830.
9. FMN => FAD. ATP + FMN <=> Diphosphate + FAD (R00161, EC 2.7.7.2). Catalysed by riboflavin kinase / FMN adenylyltransferase: STRMOE7_27830.

[Further reactions]
FMN => Riboflavin. FMN + H2O <=> Riboflavin + Orthophosphate (R00548, EC 3.1.3.102, 3.1.3.2). Catalysed by tartrate-resistant acid phosphatase type 5: STRMOE7_32150; FMN hydrolase / 5-amino-6-(5-phospho-D-ribitylamino)uracil phosphatase: STRMOE7_17060.
Dimethylallyl phosphate + Reduced FMN => Prenylated FMNH2. Dimethylallyl phosphate + Reduced FMN <=> Prenylated FMNH2 + Orthophosphate (R11225, EC 2.5.1.129). Catalysed by flavin prenyltransferase: STRMOE7_18185.
FMN => Reduced FMN. Reduced FMN + NADP+ <=> FMN + NADPH + H+ (R05706, EC 1.5.1.38). Catalysed by FMN reductase: STRMOE7_32655.

[Compounds on the reference map, across all species]
FAD; GTP; FMN; D-Ribulose 5-phosphate; Dimethylallyl diphosphate; Riboflavin; Ribitol; Reduced riboflavin; 5-Amino-6-(5'-phosphoribosylamino)uracil; 2,5-Diamino-6-(5-phospho-D-ribosylamino)pyrimidin-4(3H)-one; FADH2; Prenol; Lumichrome; Reduced FMN; Dimethylbenzimidazole; 6,7-Dimethyl-8-(D-ribityl)lumazine; 5-Amino-6-(5'-phospho-D-ribitylamino)uracil; 5-Amino-6-(1-D-ribitylamino)uracil; 7-Hydroxy-6-methyl-8-ribityllumazine; L-3,4-Dihydroxybutan-2-one 4-phosphate; 2-Amino-5-formylamino-6-(5-phospho-D-ribosylamino)pyrimidin-4(3H)-one; 2,5-Diamino-6-(5-phospho-D-ribitylamino)pyrimidin-4(3H)-one; Dimethylallyl phosphate; Prenylated FMNH2

This pathway is Riboflavin metabolism - Streptomyces sp. MOE7.
KEGG pathway stro00740
Class: Metabolism > Metabolism of cofactors and vitamins

[Modules complete in this genome]
Riboflavin biosynthesis, plants and bacteria, GTP => riboflavin/FMN/FAD (M00125)

[Related pathways]
Pentose phosphate pathway; Pentose and glucuronate interconversions; Purine metabolism; Porphyrin metabolism; Terpenoid backbone biosynthesis
